# Biosynthesis of unsaturated fatty acids - Devosia sp. I507
KEGG pathway dei01040
Organism: Devosia sp. I507 (Prokaryotes > Bacteria > Alphaproteobacteria > Devosia)
Derived from the reference map by orthology, which does not show that the pathway is active here.
Class: Metabolism > Lipid metabolism

Reactions:
  Palmitoyl-CoA => Hexadecanoic acid. Palmitoyl-CoA + H2O <=> CoA + Hexadecanoic acid (R01274, EC 3.1.2.2, 3.1.2.-). Catalysed by acyl-CoA thioesterase I: C4375_10665.
